model_iRV930 (hongzhonglu/AlphaGEM): Amino sugar and nucleotide sugar metabolism
Organism: an organism or community that the file does not name
20 reactions and 26 genes.

1. ATP+N-Acetyl-D-glucosamine<=>ADP+N-Acetyl-D-glucosamine6-phosphate, EC 2.7.1.59
   ATP + N-Acetyl-D-glucosamine <=> ADP + N-Acetyl-D-glucosamine 6-phosphate  (CYTOPLASM)
   Genes: HXK1

2. N-Acetyl-D-glucosamine6-phosphate<=>N-Acetyl-alpha-D-glucosamine1-phosphate, EC 5.4.2.3
   N-Acetyl-D-glucosamine 6-phosphate <=> N-Acetyl-alpha-D-glucosamine 1-phosphate  (CYTOPLASM)
   Genes: AGM1

3. UTP+N-Acetyl-alpha-D-glucosamine1-phosphate<=>Diphosphate+UDP-N-acetyl-alpha-D-glucosamine, EC 2.7.7.23
   UTP + N-Acetyl-alpha-D-glucosamine 1-phosphate <=> UDP-N-acetyl-alpha-D-glucosamine + Diphosphate  (CYTOPLASM)
   Genes: UAP1

4. UDP-N-acetyl-alpha-D-glucosamine+Chitin=>UDP+Chitin, EC 2.4.1.16
   UDP-N-acetyl-alpha-D-glucosamine => Chitin (monomer) + UDP  (CYTOPLASM)
   Genes: CHS3 or CHS1 or CHS2 or CHS8

5. N-Acetyl-D-glucosamine6-phosphate+H2O=>D-Glucosamine6-phosphate+Acetate, EC 3.5.1.25
   N-Acetyl-D-glucosamine 6-phosphate + H2O => D-Glucosamine 6-phosphate + Acetate  (CYTOPLASM)
   Genes: DAC1

6. D-Glucosamine6-phosphate+H2O=>D-Fructose6-phosphate+Ammonia, EC 3.5.99.6
   D-Glucosamine 6-phosphate + H2O => Ammonia + D-Fructose 6-phosphate  (CYTOPLASM)
   Genes: NAG1

7. L-Glutamine+D-Fructose6-phosphate<=>L-Glutamate+D-Glucosamine6-phosphate, EC 2.6.1.16
   L-Glutamine + D-Fructose 6-phosphate <=> D-Glucosamine 6-phosphate + L-Glutamate  (CYTOPLASM)
   Genes: GFA1

8. ATP+D-Glucosamine<=>ADP+D-Glucosamine6-phosphate, EC 2.7.1.1, 2.7.1.8
   ATP + D-Glucosamine <=> ADP + D-Glucosamine 6-phosphate  (CYTOPLASM)
   Genes: HXK2 or GLK4 or GLK1

9. Acetyl-CoA+D-Glucosamine6-phosphate=>CoA+N-Acetyl-D-glucosamine6-phosphate, EC 2.3.1.4
   Acetyl-CoA + D-Glucosamine 6-phosphate => N-Acetyl-D-glucosamine 6-phosphate + CoA  (CYTOPLASM)
   Genes: GNA1

10. ATP+D-Mannose=>ADP+D-Mannose6-phosphate, EC 2.7.1.1, 2.7.1.7
   ATP + D-Mannose => ADP + D-Mannose 6-phosphate  (CYTOPLASM)
   Genes: GLK4 or HXK2 or GLK1

11. D-Mannose6-phosphate<=>D-Mannose1-phosphate, EC 5.4.2.8
   D-Mannose 6-phosphate <=> D-Mannose 1-phosphate  (CYTOPLASM)
   Genes: PMM1

12. GTP+D-Mannose1-phosphate<=>Diphosphate+GDP-mannose, EC 2.7.7.13
   D-Mannose 1-phosphate + GTP <=> GDP-mannose + Diphosphate  (CYTOPLASM)
   Genes: PSA2 or MPG1

13. D-Mannose6-phosphate<=>beta-D-Fructose6-phosphate, EC 5.3.1.8
   D-Mannose 6-phosphate <=> beta-D-Fructose 6-phosphate  (CYTOPLASM)
   Genes: PMI1

14. alpha-D-Glucose6-phosphate<=>beta-D-Fructose6-phosphate, EC 5.3.1.9
   alpha-D-Glucose 6-phosphate <=> beta-D-Fructose 6-phosphate  (CYTOPLASM)
   Genes: PGI1

15. ATP+beta-D-Fructose=>ADP+beta-D-Fructose6-phosphate, EC 2.7.1.1, 2.7.1.4
   beta-D-Fructose + ATP => ADP + beta-D-Fructose 6-phosphate  (CYTOPLASM)
   Genes: GLK1 or HXK2 or GLK4

16. D-Glucose1-phosphate<=>alpha-D-Glucose6-phosphate, EC 5.4.2.2, 5.4.2.5
   D-Glucose 1-phosphate <=> alpha-D-Glucose 6-phosphate  (CYTOPLASM)
   Genes: PGM2

17. UTP+D-Glucose1-phosphate<=>Diphosphate+UDP-glucose, EC 2.7.7.9
   UTP + D-Glucose 1-phosphate <=> UDP-glucose + Diphosphate  (CYTOPLASM)
   Genes: UGP1

18. UDP-glucose<=>UDP-alpha-D-galactose, EC 5.1.3.2
   UDP-glucose <=> UDP-alpha-D-galactose  (CYTOPLASM)
   Genes: GAL10

19. ATP+alpha-D-Glucose=>ADP+alpha-D-Glucose6-phosphate, EC 2.7.1.1, 2.7.1.2
   alpha-D-Glucose + ATP => ADP + alpha-D-Glucose 6-phosphate  (CYTOPLASM)
   Genes: GLK4 or GLK1 or HXK2

20. NADH+2Ferricytochromeb5<=>NAD++2Ferrocytochromeb5+H+, EC 1.6.2.2
   NADH + 2 Ferricytochrome b5 <=> NAD+ + H+ + 2 Ferrocytochrome b5  (CYTOPLASM)
   Genes: CBR1 or MCR1 or CAALFM_C102030CA or CAALFM_CR09110CA